1069640.6 (emmamglass/ProbioticsAndWomensHealth): Porphyrin and chlorophyll metabolism
Organism: Sneathia vaginalis
5 reactions and 8 genes.
The model file names no subsystems; reactions are grouped by the subsystem or pathway that their identifiers have in BiGG, VMH, KEGG or MetaCyc, so a group may be only a fragment of its pathway.
Identifiers like sns:VC03_04840 are KEGG genes, often of other species, which seem to stand in for this genome's matching genes.

reaction | equation | compartment | EC | gene rule | PMID
rxn32318_c: Coproporphyrinogen-Iii:S-Adenosyl-L-Methionine Oxidoreductase(Decarboxylating) | 2 S-Adenosyl-L-methionine + CoproporphyrinogenIII <=> 2 L-Methionine + ProtoporphyrinogenIX + 2 5'-Deoxyadenosine + 2 CO2 | cytosol | 1.3.98.3, 1.3.99.22 | sns:VC03_04840 or sns:VC03_00665 | -
rxn03514_c: S-adenosyl-L-methionine:precorrin-4 C11 methyltransferase | Precorrin 4 + S-Adenosyl-L-methionine <=> Precorrin 5 + S-Adenosyl-homocysteine + H+ | cytosol | 2.1.1.133 | mif:Metin_1179 | -
rxn30072_c: Precorrin-4 C11-Methyltransferase | Cobalt-precorrin 4 + S-Adenosyl-L-methionine <=> Cobalt-precorrin 5 + S-Adenosyl-homocysteine | cytosol | 2.1.1.133 | mif:Metin_1179 | -
rxn07587_c: S-Adenosyl-L-Methionine:Cobalt-Precorrin-5B (C1)-Methyltransferase | Cobalt-precorrin 5B + S-Adenosyl-L-methionine <=> Cobalt-precorrin 6 + S-Adenosyl-homocysteine + H+ | cytosol | 2.1.1.195 | fpra:CG447_11805 or pth:PTH_0951 or fpa:FPR_29210 | -
rxn37661_c: Anaerobic Cobalt Chelatase | Co2+ + Sirohydrochlorin <=> Cobalt-precorrin 2 + 2 H+ | cytosol | 4.99.1.3 | kal:KALB_1452 or lgo:JCM16774_2166 | -